blankName (saracardoso/Metabolic_Models): Transport reactions (part 19 of 21)
Organism: Homo sapiens
4034 reactions and 586 genes.

- ascorbate [extracellular] + ATP [cytosol] + H2O [cytosol] + 2 Na+ [extracellular] -> ADP [cytosol] + ascorbate [cytosol] + H+ [cytosol] + 2 Na+ [cytosol] + Pi [cytosol]. Transport of L-Ascorbate by Svct1 Or Svct2 Transporter, encoded by SLC23A2 or SLC23A1. PMID 18094143, 11396616, 17222174. Closed in the default model.
- uridine [cytosol] -> uridine [extracellular]. MAR05035, encoded by SLC29A1 or SLC29A2. PMID 12838422, 12006583, 14747464, 16595656, 17187757, 17279066, 7479738. Closed in the default model.
- Na+ [extracellular] + uridine [extracellular] -> Na+ [cytosol] + uridine [cytosol]. MAR06351, encoded by SLC28A2 or SLC28A1. PMID 12856181, 10772724. Closed in the default model.
- uridine [cytosol] -> uridine [mitochondria]. MAR07719, encoded by SLC29A1. Closed in the default model.
- uridine [cytosol] -> uridine [nucleus]. MAR08862, no gene assigned. Closed in the default model.
- uridine [cytosol] -> uridine [lysosome]. MAR07718, encoded by SLC29A3. Closed in the default model.
- H+ [extracellular] + uridine [extracellular] <-> H+ [cytosol] + uridine [cytosol]. Uridine Transport in via Proton Symport Reversible, encoded by SLC28A3.
- 2 Na+ [extracellular] + uridine [extracellular] -> 2 Na+ [cytosol] + uridine [cytosol]. MAR06358, encoded by SLC28A3. PMID 12856181. Closed in the default model.
- deoxyadenosine [extracellular] + Na+ [extracellular] -> deoxyadenosine [cytosol] + Na+ [cytosol]. MAR05039, encoded by SLC28A1. PMID 12856181, 10772724. Closed in the default model.
- deoxyadenosine [cytosol] -> deoxyadenosine [extracellular]. MAR06367, encoded by SLC29A1 or SLC29A2. PMID 12838422, 12006583, 14747464, 16595656, 17187757, 17279066, 7479738. Closed in the default model.
- deoxyadenosine [extracellular] + 2 Na+ [extracellular] -> deoxyadenosine [cytosol] + 2 Na+ [cytosol]. MAR06363, encoded by SLC28A3. PMID 12856181. Closed in the default model.
- deoxycytidine [extracellular] + Na+ [extracellular] -> deoxycytidine [cytosol] + Na+ [cytosol]. MAR05040, encoded by SLC28A1. PMID 12856181, 10772724. Closed in the default model.
- deoxycytidine [cytosol] <-> deoxycytidine [extracellular]. MAR06368, encoded by SLC29A1 or SLC29A2. PMID 12838422, 12006583, 14747464, 16595656, 17187757, 17279066, 7479738.
- deoxycytidine [extracellular] + 2 Na+ [extracellular] -> deoxycytidine [cytosol] + 2 Na+ [cytosol]. MAR06364, encoded by SLC28A3. PMID 12856181. Closed in the default model.
- deoxycytidine [cytosol] <-> deoxycytidine [mitochondria]. MAR08475, encoded by SLC29A1 or SLC29A2. PMID 12838422, 12006583, 14747464, 16595656, 17187757, 17279066, 7479738.
- deoxycytidine [cytosol] <-> deoxycytidine [nucleus]. MAR08476, encoded by SLC29A1 or SLC29A2. PMID 12838422, 12006583, 14747464, 16595656, 17187757, 17279066, 7479738.
- deoxyguanosine [extracellular] + Na+ [extracellular] -> deoxyguanosine [cytosol] + Na+ [cytosol]. MAR05041, encoded by SLC28A2. PMID 12856181, 10772724. Closed in the default model.
- deoxyguanosine [cytosol] -> deoxyguanosine [extracellular]. MAR06366, encoded by SLC29A1 or SLC29A2. PMID 12838422, 12006583, 14747464, 16595656, 17187757, 17279066, 7479738. Closed in the default model.
- deoxyguanosine [extracellular] + 2 Na+ [extracellular] -> deoxyguanosine [cytosol] + 2 Na+ [cytosol]. MAR06359, encoded by SLC28A3. PMID 12856181. Closed in the default model.
- deoxyguanosine [cytosol] -> deoxyguanosine [mitochondria]. MAR04997, encoded by SLC29A1 or SLC29A2. PMID 12006583, 16595656, 17187757, 3566277.
- ATP [cytosol] + H2O [cytosol] + S-glutathionyl-2-4-dinitrobenzene [cytosol] -> ADP [cytosol] + H+ [cytosol] + Pi [cytosol] + S-glutathionyl-2-4-dinitrobenzene [extracellular]. MAR05444, encoded by ABCC5. Closed in the default model.
- ATP [cytosol] + H2O [cytosol] + S-glutathionyl-ethacrynic acid [cytosol] -> ADP [cytosol] + H+ [cytosol] + Pi [cytosol] + S-glutathionyl-ethacrynic acid [extracellular]. MAR05445, encoded by ABCC5. Closed in the default model.
- Fe2+ [extracellular] + H+ [extracellular] -> Fe2+ [cytosol] + H+ [cytosol]. MAR05987, encoded by SLC11A1 or SLC11A2 or SLC40A1. PMID 14530970.
- Fe2+ [cytosol] -> Fe2+ [extracellular]. MAR09197, encoded by SLC40A1.
- Fe2+ [cytosol] -> Fe2+ [mitochondria]. MAR05420, encoded by SLC25A37 or SLC25A28. Closed in the default model.
- Fe2+ [cytosol] + H+ [inner mitochondria] -> Fe2+ [mitochondria] + H+ [mitochondria]. Transport of Iron (Fe2+), Mitochondrial, no gene assigned. PMID 10383398, 12755454. Closed in the default model.
- H+ [extracellular] + zinc [extracellular] -> H+ [cytosol] + zinc [cytosol]. MAR05989, encoded by SLC7A6 or SLC39A14 or SLC11A2 or SLC39A8 or SLC39A5 or SLC39A6 or SLC39A3 or SLC39A1 or SLC39A4 or SLC39A2 or SLC39A10. PMID 14530970. Closed in the default model.
- zinc [cytosol] -> zinc [extracellular]. MAR06370, encoded by SLC30A1. PMID 12748859. Closed in the default model.
- H+ [extracellular] + thiamin [extracellular] -> H+ [cytosol] + thiamin [cytosol]. MAR06059, encoded by SLC19A2 or SLC19A3. PMID 14770311. Closed in the default model.
- ATP [cytosol] + H2O [cytosol] + thiamin [cytosol] -> ADP [cytosol] + H+ [cytosol] + Pi [cytosol] + thiamin [extracellular]. Transport of Thiamine, no gene assigned. PMID 10964259, 8254515. Closed in the default model.
- thiamin [extracellular] -> thiamin [cytosol]. Thiamine Transprot (Passive - Red Blood Cell), no gene assigned. PMID 21749716. Closed in the default model.
- H+ [cytosol] + thiamin [extracellular] <-> H+ [extracellular] + thiamin [cytosol]. Thiamine Transport in via Proton Antiport, encoded by SLC19A2 or SLC19A3.
- bilirubin [extracellular] + HCO3- [cytosol] + S-glutathionyl-2-4-dinitrobenzene [cytosol] -> bilirubin [cytosol] + HCO3- [extracellular] + S-glutathionyl-2-4-dinitrobenzene [extracellular]. MAR06109, encoded by SLCO1A2 and SLCO1B3. PMID 14579113, 11076396. Closed in the default model.
- bilirubin [extracellular] + HCO3- [cytosol] + S-glutathionyl-ethacrynic acid [cytosol] -> bilirubin [cytosol] + HCO3- [extracellular] + S-glutathionyl-ethacrynic acid [extracellular]. MAR06110, encoded by SLCO1A2 and SLCO1B3. PMID 14579113, 11076396. Closed in the default model.
- HCO3- [cytosol] + prostaglandin D2 [extracellular] + S-glutathionyl-2-4-dinitrobenzene [cytosol] -> HCO3- [extracellular] + prostaglandin D2 [cytosol] + S-glutathionyl-2-4-dinitrobenzene [extracellular]. MAR06185, encoded by SLCO1B1. PMID 14579113, 11076396. Closed in the default model.
- HCO3- [cytosol] + prostaglandin D2 [extracellular] + S-glutathionyl-ethacrynic acid [cytosol] -> HCO3- [extracellular] + prostaglandin D2 [cytosol] + S-glutathionyl-ethacrynic acid [extracellular]. MAR06186, encoded by SLCO1B1. PMID 14579113, 11076396. Closed in the default model.
- HCO3- [cytosol] + prostaglandin F2alpha [extracellular] + S-glutathionyl-2-4-dinitrobenzene [cytosol] -> HCO3- [extracellular] + prostaglandin F2alpha [cytosol] + S-glutathionyl-2-4-dinitrobenzene [extracellular]. MAR06200, encoded by SLCO1B1. PMID 14579113, 11076396. Closed in the default model.
- HCO3- [cytosol] + prostaglandin F2alpha [extracellular] + S-glutathionyl-ethacrynic acid [cytosol] -> HCO3- [extracellular] + prostaglandin F2alpha [cytosol] + S-glutathionyl-ethacrynic acid [extracellular]. MAR06201, encoded by SLCO1B1. PMID 14579113, 11076396. Closed in the default model.
- deoxyinosine [extracellular] + Na+ [extracellular] -> deoxyinosine [cytosol] + Na+ [cytosol]. MAR06354, encoded by SLC28A2 or SLC28A3. PMID 12856181, 10772724. Closed in the default model.
- deoxyinosine [cytosol] -> deoxyinosine [extracellular]. MAR06369, encoded by SLC29A1 or SLC29A2. PMID 12838422, 12006583, 14747464, 16595656, 17187757, 17279066, 7479738. Closed in the default model.
- deoxyinosine [extracellular] + 2 Na+ [extracellular] -> deoxyinosine [cytosol] + 2 Na+ [cytosol]. MAR06365, encoded by SLC28A3. PMID 12856181. Closed in the default model.
- nitrite [cytosol] <-> nitrite [extracellular]. MAR06991, no gene assigned.
- H+ [extracellular] + nitrite [extracellular] -> H+ [cytosol] + nitrite [cytosol]. Nitrite Dioxide Transport, Assumed Diffusion, no gene assigned. Closed in the default model.
- ATP [cytosol] + 2 Ca2+ [cytosol] + H2O [cytosol] -> ADP [cytosol] + 2 Ca2+ [extracellular] + H+ [cytosol] + Pi [cytosol]. MAR07629 (EC 3.6.3.8), encoded by ATP2C1 or ATP2B4 or ATP2C2 or ATP2B3 or ATP2B1 or ATP2A3 or ATP2B2 or ATP2A2 or ATP2A1. Closed in the default model.
- Ca2+ [extracellular] + 4 Na+ [cytosol] + NH4+ [extracellular] -> Ca2+ [cytosol] + 4 Na+ [extracellular] + NH4+ [cytosol]. Na+/Ca2+-NH4+ Antiport, encoded by SLC24A1 or SLC24A2. PMID 10484410, 10662833, 11294880, 12379639, 14770312, 9478004. Closed in the default model.
- Ca2+ [cytosol] + 3 Na+ [extracellular] -> Ca2+ [extracellular] + 3 Na+ [cytosol]. MAR07630, encoded by SLC8A3 or SLC8A2 or SLC8A1. Closed in the default model.
- Ca2+ [extracellular] -> Ca2+ [cytosol]. Calcium (Ca+2) Transport via Diffusion (Extracellular to Cytosol), no gene assigned. PMID 21749716. Closed in the default model.
- Ca2+ [cytosol] + K+ [cytosol] + 4 Na+ [extracellular] -> Ca2+ [extracellular] + K+ [extracellular] + 4 Na+ [cytosol]. MAR07631, encoded by SLC24A1 or SLC24A4 or SLC24A2 or SLC24A3 or SLC24A5. Closed in the default model.
- Ca2+ [cytosol] + 4 Na+ [extracellular] + NH3 [cytosol] -> Ca2+ [extracellular] + 4 Na+ [cytosol] + NH3 [extracellular]. MAR07632, encoded by SLC24A1 or SLC24A2. Closed in the default model.
- ATP [cytosol] + Ca2+ [cytosol] + H2O [cytosol] -> ADP [cytosol] + Ca2+ [extracellular] + H+ [extracellular] + Pi [cytosol]. Ca ATPase (EC 3.6.3.6), encoded by ATP2B4 or ATP2B3 or ATP2B1 or ATP2B2. PMID 7876199, 8396145. Closed in the default model.
- Ca2+ [cytosol] + H+ [extracellular] + homocarnosine [cytosol] -> Ca2+ [extracellular] + H+ [cytosol] + homocarnosine [extracellular]. Transport of Homocarnosine, no gene assigned. PMID 24514908. Closed in the default model.
- D-aspartate [extracellular] + H+ [extracellular] + K+ [cytosol] + 3 Na+ [extracellular] -> D-aspartate [cytosol] + H+ [cytosol] + K+ [extracellular] + 3 Na+ [cytosol]. MAR07639, encoded by SLC1A3 or SLC1A6 or SLC1A1 or SLC1A2 or SLC1A7. Closed in the default model.
- D-aspartate [cytosol] <-> D-aspartate [peroxisome]. MAR07640, no gene assigned.
- D-aspartate [cytosol] <-> D-aspartate [extracellular]. D-Aspartate Transport, Extracellular, no gene assigned.
- ATP [cytosol] + estradiol-17beta 3-glucuronide [cytosol] + H2O [cytosol] -> ADP [cytosol] + estradiol-17beta 3-glucuronide [extracellular] + H+ [cytosol] + Pi [cytosol]. MAR07650, encoded by ABCC4.
- estradiol-17beta 3-glucuronide [extracellular] + HCO3- [cytosol] -> estradiol-17beta 3-glucuronide [cytosol] + HCO3- [extracellular]. MAR07651, encoded by SLCO1A2 or SLCO4A1 or SLCO1B3 or SLCO1B1 or SLCO1C1. Closed in the default model.
- estradiol-17beta 3-glucuronide [cytosol] <-> estradiol-17beta 3-glucuronide [endoplasmic reticulum]. MAR07649, encoded by SLCO1A2 or SLCO4A1 or SLCO1B3 or SLCO1B1 or SLCO1C1.
- ATP [cytosol] + estradiol-17beta 3-glucuronide [extracellular] + H2O [cytosol] -> ADP [cytosol] + estradiol-17beta 3-glucuronide [cytosol] + H+ [cytosol] + Pi [cytosol]. 17Beta-Estradiol 3-Glucosiduronic Acid Transport by ABCa8, encoded by ABCA8. Closed in the default model.
- biotin [extracellular] + H+ [extracellular] -> biotin [cytosol] + H+ [cytosol]. MAR07666, encoded by SLC16A1. Closed in the default model.
- biotin [cytosol] -> biotin [nucleus]. MAR07665, no gene assigned. Closed in the default model.
- biotin [cytosol] -> biotin [extracellular]. Release of Biotin Across the Basolatral Membrane, no gene assigned. PMID 1953660, 21749321. Closed in the default model.
- ATP [cytosol] + biotin [extracellular] + H2O [cytosol] + 2 Na+ [extracellular] -> ADP [cytosol] + biotin [cytosol] + H+ [cytosol] + 2 Na+ [cytosol] + Pi [cytosol]. MAR07667, encoded by SLC5A6. Closed in the default model.
- biotin [extracellular] + 2 Na+ [extracellular] -> biotin [cytosol] + 2 Na+ [cytosol]. MAR09609, encoded by SLC5A6. Closed in the default model.
- ATP [cytosol] + biotin [extracellular] + H2O [cytosol] + Na+ [extracellular] -> ADP [cytosol] + biotin [cytosol] + H+ [cytosol] + Na+ [cytosol] + Pi [cytosol]. Biotin Transport via Sodium Symport, encoded by SLC5A6. PMID 10329687, 10334869, 12646417, 15561972, 9516450. Closed in the default model.
- biotin [extracellular] + H+ [cytosol] -> biotin [cytosol] + H+ [extracellular]. Biotin Uptake (Antiport), encoded by SLC19A3. PMID 14770311, 15623830.
- vitamin D3 [cytosol] -> vitamin D3 [extracellular]. MAR08015, no gene assigned.
- 2 HCO3- [cytosol] + Na+ [cytosol] -> 2 HCO3- [extracellular] + Na+ [extracellular]. MAR08076, encoded by SLC4A7 or SLC4A4 or SLC4A9 or SLC4A5. Closed in the default model.
- 3 HCO3- [cytosol] + Na+ [cytosol] -> 3 HCO3- [extracellular] + Na+ [extracellular]. MAR08077, encoded by SLC4A7 or SLC4A4 or SLC4A9 or SLC4A5. Closed in the default model.
- acetone [extracellular] + H+ [extracellular] -> acetone [cytosol] + H+ [cytosol]. MAR08364, encoded by SLC16A7 or SLC16A3 or SLC16A1. Closed in the default model.
- acetone [cytosol] + H+ [inner mitochondria] -> acetone [mitochondria] + H+ [mitochondria]. MAR08365, encoded by SLC16A1. Closed in the default model.
- acetone [mitochondria] -> acetone [extracellular]. Free Diffusion, no gene assigned. PMID 4358819.
- bilirubin [extracellular] + HCO3- [cytosol] -> bilirubin [cytosol] + HCO3- [extracellular]. MAR08635, encoded by SLCO1B1. Closed in the default model.
- 2 ATP [cytosol] + 2 H2O [cytosol] + 3 L-metanephrine [cytosol] -> 2 ADP [cytosol] + 2 H+ [cytosol] + 3 L-metanephrine [extracellular] + 2 Pi [cytosol]. MAR08922, no gene assigned.
- L-metanephrine [extracellular] -> L-metanephrine [cytosol]. Transport of Metanephrine, no gene assigned. PMID 24870542. Closed in the default model.
- ATP [cytosol] + H2O [cytosol] + L-metanephrine [cytosol] -> ADP [cytosol] + H+ [cytosol] + L-metanephrine [extracellular] + Pi [cytosol]. Metanephrine Secretion via Secretory Vesicle (ATP Driven) (EC 1.1.1.37), no gene assigned. Closed in the default model.
- ATP [cytosol] + H2O [cytosol] + phylloquinone [extracellular] -> ADP [cytosol] + H+ [cytosol] + phylloquinone [cytosol] + Pi [cytosol]. MAR08923, no gene assigned. Closed in the default model.
- phylloquinone [cytosol] -> phylloquinone [extracellular]. Transport of Vitamin K into Lymph, no gene assigned. PMID 18841274. Closed in the default model.
- D-proline [extracellular] + H+ [extracellular] -> D-proline [cytosol] + H+ [cytosol]. MAR08929, encoded by SLC36A1. Closed in the default model.
- D-proline [cytosol] -> D-proline [extracellular]. D-Proline Transport, Extracellular, no gene assigned. Closed in the default model.
- HCO3- [cytosol] + prostaglandin D2 [extracellular] -> HCO3- [extracellular] + prostaglandin D2 [cytosol]. MAR08932, encoded by SLCO2A1. Closed in the default model.
- etiocholanolone [cytosol] <-> etiocholanolone [extracellular]. MAR09178, no gene assigned.
- D-ornithine [cytosol] -> D-ornithine [extracellular]. MAR09180, no gene assigned. Closed in the default model.
- D-ornithine [cytosol] + H+ [extracellular] <-> D-ornithine [extracellular] + H+ [cytosol]. Transport of Ornithine, Extracellular Space, no gene assigned. PMID 12807890.
- creatinine [cytosol] <-> creatinine [extracellular]. MAR09195, encoded by SLC22A2.
- creatinine [extracellular] + H+ [extracellular] -> creatinine [cytosol] + H+ [cytosol]. MAR09619, encoded by SLC47A1 or SLC47A2. Closed in the default model.
- coproporphyrin I [cytosol] <-> coproporphyrin I [extracellular]. MAR09649, no gene assigned.
- coproporphyrin I [extracellular] + HCO3- [cytosol] -> coproporphyrin I [cytosol] + HCO3- [extracellular]. Transport by OATP1B Carriers into Extracellular Space, encoded by SLCO1B3 or SLCO1B1. PMID 26383540. Closed in the default model.
- ATP [cytosol] + coproporphyrin I [cytosol] + H2O [cytosol] -> ADP [cytosol] + coproporphyrin I [extracellular] + H+ [cytosol] + Pi [cytosol]. Transport by Atb Binding Cassette Transporter ABCc2 into Extracellular Space (EC 3.6.3.44), encoded by ABCC2. PMID 19656454. Closed in the default model.
- coproporphyrin III [cytosol] <-> coproporphyrin III [extracellular]. MAR09650, no gene assigned.
- coproporphyrin III [extracellular] + HCO3- [cytosol] -> coproporphyrin III [cytosol] + HCO3- [extracellular]. Transport by OATP1B Carriers into Extracellular Space (EC 3.6.3.44), encoded by SLCO1B3 or SLCO1B1 or SLCO2B1. PMID 26383540. Closed in the default model.
- ATP [cytosol] + coproporphyrin III [cytosol] + H2O [cytosol] -> ADP [cytosol] + coproporphyrin III [extracellular] + H+ [cytosol] + Pi [cytosol]. Transport by Atb Binding Cassette Transporter ABCc2 into Extracellular Space, encoded by ABCC2 or ABCB6. PMID 19656454, 25573285. Closed in the default model.
- vitamin D3 [cytosol] + H+ [inner mitochondria] -> H+ [mitochondria] + vitamin D3 [mitochondria]. MAR02116, encoded by FOSL1. Closed in the default model.
- vitamin D3 [mitochondria] -> vitamin D3 [cytosol]. Vitamin D3 Transport from Mitochondria, no gene assigned. Closed in the default model.
- vitamin D3 [cytosol] -> vitamin D3 [mitochondria]. Vitamin D3 Transport in Mitochondria, no gene assigned. Closed in the default model.
- calcitriol [cytosol] <-> calcitriol [mitochondria]. MAR02127, no gene assigned.
- calcitriol + H+ + NADPH + O2 -> calcitetrol + H2O + NADP+ in the mitochondria. MAR02141 (EC 1.14.13.126), encoded by CYP24A1.
- 5-aminolevulinate [cytosol] <-> 5-aminolevulinate [mitochondria]. MAR04743, no gene assigned.
- ATP [mitochondria] + dADP [cytosol] -> ATP [cytosol] + dADP [mitochondria]. MAR06332, encoded by SLC25A19. PMID 14598172. Closed in the default model.
- dADP [mitochondria] + dCDP [cytosol] -> dADP [cytosol] + dCDP [mitochondria]. MAR07804, encoded by SLC25A19. Closed in the default model.
- ADP [mitochondria] + dADP [cytosol] -> ADP [cytosol] + dADP [mitochondria]. MAR06335, encoded by SLC25A19. PMID 14598172. Closed in the default model.
- dADP [mitochondria] + dGDP [cytosol] -> dADP [cytosol] + dGDP [mitochondria]. MAR07806, encoded by SLC25A19. Closed in the default model.
- dADP [cytosol] + dUDP [mitochondria] -> dADP [mitochondria] + dUDP [cytosol]. MAR07812, encoded by SLC25A19. Closed in the default model.
- dADP [mitochondria] + dUTP [cytosol] -> dADP [cytosol] + dUTP [mitochondria]. MAR07831, encoded by SLC25A19. Closed in the default model.
- dADP [cytosol] + dTDP [mitochondria] -> dADP [mitochondria] + dTDP [cytosol]. MAR07820, encoded by SLC25A19. Closed in the default model.
- dADP [mitochondria] + dTTP [cytosol] -> dADP [cytosol] + dTTP [mitochondria]. MAR07838, encoded by SLC25A19. Closed in the default model.
- dADP [mitochondria] + dCTP [cytosol] -> dADP [cytosol] + dCTP [mitochondria]. MAR07844, encoded by SLC25A19. Closed in the default model.
- dADP [mitochondria] + dGTP [cytosol] -> dADP [cytosol] + dGTP [mitochondria]. MAR07847, encoded by SLC25A19. Closed in the default model.
- dADP [mitochondria] + dATP [cytosol] -> dADP [cytosol] + dATP [mitochondria]. MAR07854, encoded by SLC25A19. Closed in the default model.
- dTDP [cytosol] + dUDP [mitochondria] -> dTDP [mitochondria] + dUDP [cytosol]. MAR07808, encoded by SLC25A19. Closed in the default model.
- dGDP [cytosol] + dTDP [mitochondria] <-> dGDP [mitochondria] + dTDP [cytosol]. MAR07818, encoded by SLC25A19.
- dGDP [mitochondria] + dUTP [cytosol] -> dGDP [cytosol] + dUTP [mitochondria]. MAR07829, encoded by SLC25A19. Closed in the default model.
- ATP [mitochondria] + dGDP [cytosol] -> ATP [cytosol] + dGDP [mitochondria]. MAR06333, encoded by SLC25A19. PMID 14598172. Closed in the default model.
- dGDP [mitochondria] + dTTP [cytosol] -> dGDP [cytosol] + dTTP [mitochondria]. MAR07837, encoded by SLC25A19. Closed in the default model.
- ADP [mitochondria] + dGDP [cytosol] -> ADP [cytosol] + dGDP [mitochondria]. MAR06336, encoded by SLC25A19. PMID 14598172. Closed in the default model.
- dCTP [cytosol] + dGDP [mitochondria] -> dCTP [mitochondria] + dGDP [cytosol]. MAR07843, encoded by SLC25A19. Closed in the default model.
- dGDP [cytosol] + dUDP [mitochondria] -> dGDP [mitochondria] + dUDP [cytosol]. MAR07810, encoded by SLC25A19. Closed in the default model.
- dGDP [mitochondria] + dGTP [cytosol] -> dGDP [cytosol] + dGTP [mitochondria]. MAR07851, encoded by SLC25A19.
- dCDP [mitochondria] + dGDP [cytosol] -> dCDP [cytosol] + dGDP [mitochondria]. MAR07824, encoded by SLC25A19. Closed in the default model.
- dCDP [cytosol] + dUDP [mitochondria] -> dCDP [mitochondria] + dUDP [cytosol]. MAR07814, encoded by SLC25A19. Closed in the default model.
- dATP [cytosol] + dCDP [mitochondria] -> dATP [mitochondria] + dCDP [cytosol]. MAR07830, encoded by SLC25A19. Closed in the default model.
- dCDP [cytosol] + dTDP [mitochondria] -> dCDP [mitochondria] + dTDP [cytosol]. MAR07822, encoded by SLC25A19. Closed in the default model.
- dCDP [mitochondria] + dUTP [cytosol] -> dCDP [cytosol] + dUTP [mitochondria]. MAR07832, encoded by SLC25A19. Closed in the default model.
- ADP [mitochondria] + dCDP [cytosol] -> ADP [cytosol] + dCDP [mitochondria]. MAR07825, encoded by SLC25A19. Closed in the default model.
- dCDP [mitochondria] + dTTP [cytosol] -> dCDP [cytosol] + dTTP [mitochondria]. MAR07840, encoded by SLC25A19. Closed in the default model.
- ATP [mitochondria] + dCDP [cytosol] -> ATP [cytosol] + dCDP [mitochondria]. MAR07826, encoded by SLC25A19. Closed in the default model.
- dCDP [mitochondria] + dCTP [cytosol] -> dCDP [cytosol] + dCTP [mitochondria]. MAR07841, encoded by SLC25A19. Closed in the default model.
- dCDP [mitochondria] + dGTP [cytosol] -> dCDP [cytosol] + dGTP [mitochondria]. MAR07852, encoded by SLC25A19. Closed in the default model.
- ATP [mitochondria] + dTDP [cytosol] -> ATP [cytosol] + dTDP [mitochondria]. MAR07815, encoded by SLC25A19. Closed in the default model.
- dTDP [mitochondria] + dUTP [cytosol] -> dTDP [cytosol] + dUTP [mitochondria]. MAR07827, encoded by SLC25A19. Closed in the default model.
- ADP [mitochondria] + dTDP [cytosol] -> ADP [cytosol] + dTDP [mitochondria]. MAR07816, encoded by SLC25A19. Closed in the default model.
- dTDP [mitochondria] + dTTP [cytosol] -> dTDP [cytosol] + dTTP [mitochondria]. MAR07836, encoded by SLC25A19. Closed in the default model.
- dTDP [cytosol] -> dTDP [nucleus]. MAR07856, no gene assigned. Closed in the default model.
- dATP [cytosol] + dTDP [mitochondria] -> dATP [mitochondria] + dTDP [cytosol]. MAR07848, encoded by SLC25A19. Closed in the default model.
- dGTP [cytosol] + dTDP [mitochondria] -> dGTP [mitochondria] + dTDP [cytosol]. MAR07850, encoded by SLC25A19. Closed in the default model.
- ATP [mitochondria] + dUDP [cytosol] -> ATP [cytosol] + dUDP [mitochondria]. MAR06334, encoded by SLC25A19. PMID 14598172. Closed in the default model.
- dUDP [mitochondria] + dUTP [cytosol] -> dUDP [cytosol] + dUTP [mitochondria]. MAR07828, encoded by SLC25A19. Closed in the default model.
- ADP [mitochondria] + dUDP [cytosol] -> ADP [cytosol] + dUDP [mitochondria]. MAR06337, encoded by SLC25A19. PMID 14598172. Closed in the default model.
- dTTP [cytosol] + dUDP [mitochondria] -> dTTP [mitochondria] + dUDP [cytosol]. MAR07835, encoded by SLC25A19. Closed in the default model.
- dUDP [cytosol] <-> dUDP [nucleus]. MAR07858, no gene assigned.
- dATP [cytosol] + dUDP [mitochondria] -> dATP [mitochondria] + dUDP [cytosol]. MAR07839, encoded by SLC25A19. Closed in the default model.
- dCTP [cytosol] + dUDP [mitochondria] -> dCTP [mitochondria] + dUDP [cytosol]. MAR07842, encoded by SLC25A19. Closed in the default model.
- dGTP [cytosol] + dUDP [mitochondria] -> dGTP [mitochondria] + dUDP [cytosol]. MAR07849, encoded by SLC25A19. Closed in the default model.
- dATP [cytosol] + dGDP [mitochondria] -> dATP [mitochondria] + dGDP [cytosol]. MAR07853, encoded by SLC25A19. Closed in the default model.
- D-ornithine [cytosol] <-> D-ornithine [peroxisome]. MAR09179, no gene assigned.
- D-ornithine [peroxisome] + H+ [cytosol] -> D-ornithine [cytosol] + H+ [peroxisome]. Transport of Ornithine, Peroxisomal, no gene assigned. PMID 12807890. Closed in the default model.
- N-acetylneuraminate [cytosol] <-> N-acetylneuraminate [nucleus]. MAR05424, no gene assigned.
- PI pool [cytosol] <-> PI pool [nucleus]. MAR08828, no gene assigned.
- GMP [cytosol] -> GMP [nucleus]. MAR08894, no gene assigned. Closed in the default model.
- H+ [cytosol] + N-acetylneuraminate [cytosol] <-> H+ [lysosome] + N-acetylneuraminate [lysosome]. MAR07196, encoded by SLC17A5.
- GMP [cytosol] -> GMP [lysosome]. MAR07727, no gene assigned. Closed in the default model.
- GMP [cytosol] <-> GMP [Golgi apparatus]. MAR07331, no gene assigned.
- GDP-L-fucose [cytosol] + GMP [Golgi apparatus] <-> GDP-L-fucose [Golgi apparatus] + GMP [cytosol]. MAR07733, encoded by SLC35C1.
- cholesterol-ester pool [cytosol] -> cholesterol-ester pool [endoplasmic reticulum]. MAR00020, no gene assigned. Closed in the default model.
- PS-LD pool [cytosol] -> PS-LD pool [endoplasmic reticulum]. MAR00466, no gene assigned. Closed in the default model.
- 7alpha-hydroxycholest-4-en-3-one [cytosol] -> 7alpha-hydroxycholest-4-en-3-one [endoplasmic reticulum]. MAR01672, no gene assigned. PMID 12543708. Closed in the default model.
- 7alpha-hydroxycholest-4-en-3-one [endoplasmic reticulum] + ATP [endoplasmic reticulum] + H2O [endoplasmic reticulum] -> 7alpha-hydroxycholest-4-en-3-one [cytosol] + ADP [endoplasmic reticulum] + H+ [endoplasmic reticulum] + Pi [endoplasmic reticulum]. Active Transport, no gene assigned. PMID 12543708. Closed in the default model.
- 7alpha-hydroxycholest-4-en-3-one [cytosol] + ATP [cytosol] + H2O [cytosol] -> ADP [cytosol] + H+ [cytosol] + Pi [cytosol] + 7alpha-hydroxycholest-4-en-3-one [extracellular]. Transport of 7Alpha-Hydroxycholest-4-En-3-One, Active Transport, encoded by ABCB11 or ABCC3 or ABCC11. PMID 19498215. Closed in the default model.
- 7alpha-hydroxycholest-4-en-3-one [cytosol] + Na+ [cytosol] -> Na+ [extracellular] + 7alpha-hydroxycholest-4-en-3-one [extracellular]. Transport of 7Alpha-Hydroxycholest-4-En-3-One, Sodium Symport, encoded by SLC10A1. PMID 19498215. Closed in the default model.
- apoB100 [cytosol] -> apoB100 [endoplasmic reticulum]. MAR05203, no gene assigned. PMID 12006608. Closed in the default model.
- apoE [cytosol] -> apoE [endoplasmic reticulum]. MAR05211, no gene assigned. PMID 12006608. Closed in the default model.
- etiocholanolone [cytosol] <-> etiocholanolone [endoplasmic reticulum]. MAR09177, no gene assigned.
- ATP [cytosol] + etiocholanolone [endoplasmic reticulum] + H2O [cytosol] -> ADP [cytosol] + etiocholanolone [cytosol] + H+ [cytosol] + Pi [cytosol]. Transport of 3Alpha-Hydroxy-5Beta-Androstan-17-One, Endoplasmatic Reticulum, no gene assigned. PMID 15290871. Closed in the default model.
- ATP [cytosol] + etiocholanolone [cytosol] + H2O [cytosol] -> ADP [cytosol] + etiocholanolone [extracellular] + H+ [cytosol] + Pi [cytosol]. Transport of 3Alpha-Hydroxy-5Beta-Androstan-17-One, Extracellular, encoded by ABCB1. PMID 15290871. Closed in the default model.
- Pristanoyl Coenzyme A [peroxisome] <-> Pristanoyl Coenzyme A [cytosol]. Transport of Pristanoyl Coenzyme A, Peroxisomal, no gene assigned.
- ATP [cytosol] + H2O [cytosol] + Pristanoyl Coenzyme A [cytosol] -> ADP [cytosol] + H+ [cytosol] + Pi [cytosol] + Pristanoyl Coenzyme A [peroxisome]. Transport of Pristanoylcoa from Cytosol to Peroxisomes., encoded by ABCD3. PMID 11356164. Closed in the default model.
- ATP [cytosol] + H2O [cytosol] + PS-LD pool [extracellular] -> ADP [cytosol] + H+ [cytosol] + Pi [cytosol] + PS-LD pool [cytosol]. Phosphatidylserine Flippase, encoded by ATP8A1 or ATP10A. PMID 10198212, 10856717, 11353404. Closed in the default model.
- ATP [cytosol] + H2O [cytosol] + PS-LD pool [cytosol] -> ADP [cytosol] + H+ [cytosol] + Pi [cytosol] + PS-LD pool [mitochondria]. Phosphatidylserine Flippase, encoded by ATP8A1 or ATP10A. PMID 10198212, 10856717, 11353404. Closed in the default model.
- PS-LD pool [extracellular] <-> PS-LD pool [cytosol]. Transport of Phosphatidylserine (EC 2.7.8.8), no gene assigned.
- ATP [cytosol] + H2O [cytosol] + PS-LD pool [cytosol] -> ADP [cytosol] + H+ [cytosol] + Pi [cytosol] + PS-LD pool [extracellular]. Phosphatidylserine Transport by ABCa1, encoded by ABCA1. Closed in the default model.
- cholesterol-ester pool [extracellular] -> cholesterol-ester pool [cytosol]. Cholesterol Ester Transporter, no gene assigned. PMID 12840657. Closed in the default model.
- cholesterol-ester pool [cytosol] -> cholesterol-ester pool [extracellular]. Transport of Cholesterol Ester, no gene assigned. Closed in the default model.
- HCO3- [cytosol] -> HCO3- [mitochondria]. Free Diffusion, no gene assigned. PMID 911815. Closed in the default model.
- cobamide-coenzyme [cytosol] -> cobamide-coenzyme [extracellular]. Release of B12 by SIMPle Diffusion, no gene assigned. Closed in the default model.
- cobamide-coenzyme [extracellular] -> cobamide-coenzyme [cytosol]. Transport of Adenosylcobalamin into the Intestine, encoded by CUBN and CBLIF and AMN. PMID 19832808. Closed in the default model.
- H+ [extracellular] + Glycylproline [extracellular] -> H+ [cytosol] + Glycylproline [cytosol]. Transport of Glycylproline by the Apical Pept1 Amino Acid Transporters, encoded by SLC15A1. PMID 7858848, 14965252, 14977407, 10330047. Closed in the default model.
- Glycylproline [cytosol] <-> Glycylproline [extracellular]. Transport of Glycylproline, no gene assigned. PMID 24870542.
- H2O + Leucylleucine -> 2 leucine in the cytosol. Hydrolysis of Leucylleucine, encoded by LAP3. PMID 1908238, 1931152. Closed in the default model.
- H+ [extracellular] + Leucylleucine [extracellular] -> H+ [cytosol] + Leucylleucine [cytosol]. Transport of Leucylleucine by the Apical Pept1 Amino Acid Transporters, encoded by SLC15A1. PMID 7858848, 14965252, 14977407, 10330047. Closed in the default model.
- Leucylleucine [cytosol] -> Leucylleucine [extracellular]. Transport of Leucylleucine, Reversible, no gene assigned. PMID 24870542. Closed in the default model.
- H+ [extracellular] + L-Prolinylglycine [extracellular] -> H+ [cytosol] + L-Prolinylglycine [cytosol]. Transport of Prolylglycine by the Apical Pept1 Amino Acid Transporters, encoded by SLC15A1. PMID 7858848, 14965252, 14977407, 10330047. Closed in the default model.
- L-Prolinylglycine [cytosol] <-> L-Prolinylglycine [extracellular]. Transport of Prolylglycine, no gene assigned. PMID 24870542.
- ATP [cytosol] + H2O [cytosol] + retinal [extracellular] -> ADP [cytosol] + H+ [cytosol] + Pi [cytosol] + retinal [cytosol]. Vitamin Transport by ABCa4, encoded by ABCA4. Closed in the default model.
- retinal [cytosol] <-> retinal [extracellular]. Transport of Retinal, no gene assigned. PMID 24870542.
- Na+ [cytosol] + O-propanoylcarnitine [cytosol] -> Na+ [extracellular] + O-propanoylcarnitine [extracellular]. Transport of O-Propanoylcarnitine, encoded by SLC22A5.
- O-propanoylcarnitine [extracellular] -> O-propanoylcarnitine [cytosol]. Transport of O-Propanoylcarnitine, no gene assigned. Closed in the default model.
- O-propanoylcarnitine [cytosol] -> O-propanoylcarnitine [extracellular]. Transport of O-Propanoylcarnitine, Sodium Symport, no gene assigned. Closed in the default model.
- (6Z,9Z)-octadecadienoylcarnitine [cytosol] + Na+ [cytosol] -> Na+ [extracellular] + (6Z,9Z)-octadecadienoylcarnitine [extracellular]. Transport of 6Z,9Z-Octadecadienoylcarnitine, encoded by SLC22A5. Closed in the default model.
- (6Z,9Z)-octadecadienoylcarnitine [extracellular] <-> (6Z,9Z)-octadecadienoylcarnitine [cytosol]. Transport of 6Z,9Z-Octadecadienoylcarnitine, no gene assigned.
- Na+ [cytosol] + octadecenoylcarnitine(5) [cytosol] -> Na+ [extracellular] + octadecenoylcarnitine(5) [extracellular]. Transport of L-Oleoylcarnitine, encoded by SLC22A5.
- octadecenoylcarnitine(5) [extracellular] -> octadecenoylcarnitine(5) [cytosol]. Transport of L-Oleoylcarnitine, no gene assigned. Closed in the default model.
- Na+ [cytosol] + stearoylcarnitine [cytosol] -> Na+ [extracellular] + stearoylcarnitine [extracellular]. Transport of O-Octadecanoyl-R-Carnitine, encoded by SLC22A5. Closed in the default model.
- stearoylcarnitine [extracellular] <-> stearoylcarnitine [cytosol]. Transport of O-Octadecanoyl-R-Carnitine, no gene assigned.
- Na+ [cytosol] + palmitoleoyl-carnitine [cytosol] -> Na+ [extracellular] + palmitoleoyl-carnitine [extracellular]. Transport of Palmitoleoyl-Carnitine, encoded by SLC22A5. Closed in the default model.
- palmitoleoyl-carnitine [extracellular] -> palmitoleoyl-carnitine [cytosol]. Transport of Palmitoleoyl-Carnitine, no gene assigned. Closed in the default model.
- (9E)-octadecenoylcarnitine [cytosol] + Na+ [cytosol] -> Na+ [extracellular] + (9E)-octadecenoylcarnitine [extracellular]. Transport of Elaidic Carnitine, Sodium Symport (EC 3.1.1.4), no gene assigned. Closed in the default model.
- (9E)-octadecenoylcarnitine [extracellular] -> (9E)-octadecenoylcarnitine [cytosol]. Transport of Elaidic Carnitine, no gene assigned. Closed in the default model.
- (9E)-octadecenoylcarnitine [cytosol] -> (9E)-octadecenoylcarnitine [extracellular]. Transport of Elaidic Carnitine by Diffusion, no gene assigned. Closed in the default model.
- Na+ [cytosol] + tetradecenoylcarnitine(5) [cytosol] <-> Na+ [extracellular] + tetradecenoylcarnitine(5) [extracellular]. Transport of Tetradecanoyl Carnitine, Sodium Symport (EC 3.1.1.4), no gene assigned.
- tetradecenoylcarnitine(5) [extracellular] -> tetradecenoylcarnitine(5) [cytosol]. Transport of Tetradecanoyl Carnitine, no gene assigned. Closed in the default model.
- 12(S)-HPETE [cytosol] + ATP [cytosol] + H2O [cytosol] -> 12(S)-HPETE [extracellular] + ADP [cytosol] + H+ [cytosol] + Pi [cytosol]. Transport of 12-Hydroperoxyeicosa-5, 8, 10, 14-Tetraenoate, by FATP (EC 3.1.1.4), no gene assigned. PMID 9831619, 5555776, 23104810. Closed in the default model.
- 12(S)-HPETE [extracellular] -> 12(S)-HPETE [cytosol]. Transport of 12-Hydroperoxyeicosa-5, 8, 10, 14-Tetraenoate, by Diffusion, no gene assigned. PMID 17494091, 17164132, 8593700.
- 15(S)-HPETE [cytosol] + ATP [cytosol] + H2O [cytosol] -> ADP [cytosol] + H+ [cytosol] + Pi [cytosol] + 15(S)-HPETE [extracellular]. Transport of 15(S)-HPETE, Active Transport (EC 3.1.1.4), no gene assigned. PMID 23104810. Closed in the default model.
- 15(S)-HPETE [extracellular] -> 15(S)-HPETE [cytosol]. Transport of 15(S)-HPETE, Diffusion, no gene assigned. PMID 17494091, 17164132, 8593700.
- 5-aminolevulinate [cytosol] + 2 H+ [cytosol] <-> 2 H+ [extracellular] + 5-aminolevulinate [extracellular]. Transport of 5-Amino-4-Oxopentanoate, Proton Symport (EC 3.1.1.4), no gene assigned. PMID 11752223.
- H+ [extracellular] + 5-aminolevulinate [extracellular] -> 5-aminolevulinate [cytosol] + H+ [cytosol]. 5-Aminolevulinate Transport in via Proton Symport, no gene assigned. PMID 21749716. Closed in the default model.
- 11,12-EET [cytosol] + ATP [cytosol] + H2O [cytosol] -> ADP [cytosol] + H+ [cytosol] + Pi [cytosol] + 11,12-EET [extracellular]. Transport of 11, 12-EET, FATP, no gene assigned. PMID 23104810. Closed in the default model.
- 11,12-EET [extracellular] -> 11,12-EET [cytosol]. Transport of 11, 12-EET, Diffusion, no gene assigned. PMID 17494091, 17164132, 8593700.
- 14,15-EET [cytosol] + ATP [cytosol] + H2O [cytosol] -> ADP [cytosol] + H+ [cytosol] + Pi [cytosol] + 14,15-EET [extracellular]. Transport of 14, 15-EET, Active Transport, no gene assigned. PMID 9831619, 5555776, 23104810. Closed in the default model.
- 14,15-EET [extracellular] -> 14,15-EET [cytosol]. Transport of 14, 15-EET, Diffusion, no gene assigned. PMID 17494091, 17164132, 8593700.
- 12(S)-HHT [cytosol] + ATP [cytosol] + H2O [cytosol] -> ADP [cytosol] + H+ [cytosol] + Pi [cytosol] + 12(S)-HHT [extracellular]. Transport of 12S-HHT, FATP, no gene assigned. PMID 24653705, 9831619, 5555776, 23104810. Closed in the default model.
- 12(S)-HHT [extracellular] -> 12(S)-HHT [cytosol]. Transport of 12S-HHT by Diffusion, no gene assigned. PMID 17494091, 17164132, 8593700.
- 15(S)-HETrE [cytosol] + ATP [cytosol] + H2O [cytosol] -> ADP [cytosol] + H+ [cytosol] + Pi [cytosol] + 15(S)-HETrE [extracellular]. Transport of 15-Hydroxy- (8Z, 11Z, 13E)-Eicosatrienoate, Active Transport, no gene assigned. PMID 24653705, 9831619, 5555776, 23104810.
- ATP [cytosol] + H2O [cytosol] + 15(S)-HETrE [extracellular] -> 15(S)-HETrE [cytosol] + ADP [cytosol] + H+ [cytosol] + Pi [cytosol]. Transport of 15-Hydroxy- (8Z, 11Z, 13E)-Eicosatrienoate, Active, encoded by SLC27A5 or SLC27A6 or SLC27A1 or SLC27A2 or SLC27A3 or SLC27A4. PMID 16868315, 17901542, 16357361, 17495600. Closed in the default model.
- 15(S)-HEPE [cytosol] + ATP [cytosol] + H2O [cytosol] -> ADP [cytosol] + H+ [cytosol] + Pi [cytosol] + 15(S)-HEPE [extracellular]. Transport of 15(S)-HEPE, Active Transport, no gene assigned. PMID 24653705, 9831619, 5555776, 23104810.